Cardiolipin Biosynthesis CL(13:0/i-18:0/i-22:0/i-24:0) (SMP0198545)

Organism: Homo sapiens
Category: Metabolic

Reactions among these elements
1. Dihydroxyacetone phosphate + NADH => Glycerol 3-phosphate + NAD; catalyst: Glycerol-3-phosphate dehydrogenase [NAD(+)], cytoplasmic (GPD1)

Proteins
Glycerol-3-phosphate dehydrogenase [NAD(+)], cytoplasmic (GPD1, P21695); 1-Acyl-sn-glycerol-3-phosphate acyltransferase epsilon (AGPAT5, Q9NUQ2); Phosphatidate cytidylyltransferase 2 (CDS2, O95674); CDP-diacylglycerol--glycerol-3-phosphate 3-phosphatidyltransferase, mitochondrial (PGS1, Q32NB8); Phosphatidylglycerophosphatase and protein-tyrosine phosphatase 1 (PTPMT1, Q8WUK0); Cardiolipin synthase (CRLS1, Q9UJA2); Glycerol-3-phosphate acyltransferase

Genes in the diagram
GPAM

Metabolites
CDP-DG(i-22:0/i-24:0); Coenzyme A; Cytidine monophosphate; Cytidine triphosphate; Dihydroxyacetone phosphate; Glycerol 3-phosphate; Hydrogen Ion; Isooctadecanoyl-CoA; NAD; NADH; PG(16:0/16:0); Phosphate; Pyrophosphate; Tridecanoyl-CoA; Water

Description
Cardiolipin (CL) is an important component of the inner mitochondrial membrane where it constitutes about 20% of the total lipid composition. It is essential for the optimal function of numerous enzymes that are involved in mitochondrial energy metabolism (Wikipedia). Cardiolipin biosynthesis occurs mainly in the mitochondria, but there also exists an alternative synthesis route for CDP-diacylglycerol that takes place in the endoplasmic reticulum. This second route may supplement this pathway. All membrane-localized enzymes are coloured dark green in the image. First, dihydroxyacetone phosphate (or glycerone phosphate) from glycolysis is used by the cytosolic enzyme glycerol-3-phosphate dehydrogenase [NAD(+)] to synthesize sn-glycerol 3-phosphate. Second, the mitochondrial outer membrane enzyme glycerol-3-phosphate acyltransferase esterifies an acyl-group to the sn-1 position of sn-glycerol 3-phosphate to form 1-acyl-sn-glycerol 3-phosphate (lysophosphatidic acid or LPA). Third, the enzyme 1-acyl-sn-glycerol-3-phosphate acyltransferase converts LPA into phosphatidic acid (PA or 1,2-diacyl-sn-glycerol 3-phosphate) by esterifying an acyl-group to the sn-2 position of the glycerol backbone. PA is then transferred to the inner mitochondrial membrane to continue cardiolipin synthesis. Fourth, magnesium-dependent phosphatidate cytidylyltransferase catalyzes the conversion of PA into CDP-diacylglycerol. Fifth, CDP-diacylglycerol--glycerol-3-phosphate 3-phosphatidyltransferase synthesizes phosphatidylglycerophosphate (PGP). Sixth, phosphatidylglycerophosphatase and protein-tyrosine phosphatase dephosphorylates PGP to form phosphatidylglycerol (PG). Last, cardiolipin synthase catalyzes the synthesis of cardiolipin by transferring a phosphatidyl group from a second CDP-diacylglycerol to PG. It requires a divalent metal cation cofactor.

References
PMID 16678169, PMID 21173190, PMID 22409430, PMID 18238778, PMID 16460752, PMID 24549054, PMID 7772607, PMID 14702039, PMID 17974005